1262784.0 (lanl/friendlyNets): Glycine, serine and threonine metabolism
Organism: Clostridium sp. CAG:245
7 reactions and 1 gene.
The model file names no subsystems; reactions are grouped by the subsystem or pathway that their identifiers have in BiGG, VMH, KEGG or MetaCyc, so a group may be only a fragment of its pathway.

1. choline dehydrogenase (rxn10770_c0), EC 1.1.1.1
   Choline + NAD <-> Betaine aldehyde + NADH + H+  (cytosol)
   Genes: CDA59266.1

2. D-Glycerate:NADP+ 2-oxidoreductase (rxn01013_c0), EC 1.1.1.79, 1.1.1.81
   Glycerate + NADP -> Hydroxypyruvate + NADPH + H+  (cytosol)

3. L-Serine:pyruvate aminotransferase (rxn00422_c0), EC 2.6.1.51
   L-Alanine + Hydroxypyruvate -> Pyruvate + L-Serine  (cytosol)

4. S-Adenosyl-L-methionine:glycine N-methyltransferase (rxn00270_c0), EC 2.1.1.156, 2.1.1.162, 2.1.1.20
   S-Adenosyl-homocysteine + H+ + Sarcosine -> S-Adenosyl-L-methionine + Glycine  (cytosol)

5. 5,10-Methylenetetrahydrofolate:glycine hydroxymethyltransferase (rxn00692_c0), EC 2.1.2.1
   H2O + Glycine + 5-10-Methylenetetrahydrofolate -> L-Serine + Tetrahydrofolate  (cytosol)

6. Succinyl-CoA:glycine C-succinyl-transferase(decarboxylating) (rxn00599_c0), EC 2.3.1.37
   Glycine + H+ + Succinyl-CoA -> CoA + CO2 + 5-Aminolevulinate  (cytosol)

7. L-threonine acetaldehyde-lyase (glycine-forming) (rxn00541_c0), EC 4.1.2.5
   Glycine + Acetaldehyde -> L-Threonine  (cytosol)